KBase model GCF_000063505.1: Lipopolysaccharide Biosynthesis / Recycling
Organism: Synechococcus sp. WH 7803
10 reactions.
The model file names no subsystems; reactions are grouped by the subsystem or pathway that their identifiers have in BiGG, VMH, KEGG or MetaCyc, so a group may be only a fragment of its pathway.

1. LPS heptose kinase I (LPS core synthesis)
   ATP + heptosyl-heptosyl-kdo2-lipidA → ADP + 4 H+ + phospho-heptosyl-heptosyl-kdo2-lipidA  (cytosol)

2. heptosyltransferase III (LPS core synthesis)
   ADP-L-glycero-D-manno-heptose + phospho-heptosyl-heptosyl-kdo2-lipidA → ADP + heptosyl-phospho-heptosyl-heptosyl-kdo2-lipidA  (cytosol)

3. LPS heptose kinase II (LPS core synthesis)
   ATP + heptosyl-phospho-heptosyl-heptosyl-kdo2-lipidA → ADP + H+ + phospho-heptosyl-phospho-heptosyl-heptosyl-kdo2-lipidA  (cytosol)

4. 3-deoxy-D-manno-octulosonic acid transferase III (LPS core biosynthesis)
   CMP-KDO + phospho-heptosyl-phospho-heptosyl-heptosyl-kdo2-lipidA → CMP + H+ + kdo-phospho-heptosyl-phospho-heptosyl-heptosyl-kdo2-lipidA  (cytosol)

5. rhamnosyltransferase I (LPS core biosynthesis)
   4 H+ + dTDP-rhamnose + kdo-phospho-heptosyl-phospho-heptosyl-heptosyl-kdo2-lipidA → dTDP + inner core oligosaccharide lipid A  (cytosol)

6. glucosyltransferase I (LPS core synthesis)
   UDP-glucose + inner core oligosaccharide lipid A → UDP + 4 H+ + glucosyl-inner core oligosaccharide lipid A  (cytosol)

7. galactosyltransferase I (LPS core synthesis)
   UDP-glucose + glucosyl-inner core oligosaccharide lipid A → UDP + galactosyl-glucosyl-inner core oligosaccharide lipid A  (cytosol)

8. glucosyltransferase II (LPS core synthesis)
   UDP-glucose + galactosyl-glucosyl-inner core oligosaccharide lipid A → UDP + glucosyl-galactosyl-glucosyl-inner core oligosaccharide lipid A  (cytosol)

9. glucosyltransferase III (LPS core synthesis)
   UDP-glucose + glucosyl-galactosyl-glucosyl-inner core oligosaccharide lipid A → UDP + glucosyl-glucosyl-galactosyl-glucosyl-inner core oligosaccharide lipid A  (cytosol)

10. heptosyltransferase IV (LPS core synthesis)
   ADP-L-glycero-D-manno-heptose + glucosyl-glucosyl-galactosyl-glucosyl-inner core oligosaccharide lipid A → ADP + core oligosaccharide lipid A  (cytosol)